One subsystem of iYL1228 (SophiaSantos/DesignOptimizationMicrobialCommunities), a genome-scale metabolic model of Klebsiella pneumoniae subsp. pneumoniae MGH 78578: 93 reactions and 102 genes.

1. phosphatidylethanolamine transport via ABC system (n-C14:1, periplasm)
   ATP [cytoplasm] + phosphatidylethanolamine (ditetradec-7-enoyl, n-C14:1) [cytoplasm] + H2O [cytoplasm] -> H+ [cytoplasm] + phosphatidylethanolamine (ditetradec-7-enoyl, n-C14:1) [periplasm] + Phosphate [cytoplasm] + ADP [cytoplasm]
   Genes: KPN_00941

2. phosphatidylglycerophosphate transport via ABC system (n-C12:0, periplasm)
   ATP [cytoplasm] + Phosphatidylglycerophosphate (didodecanoyl, n-C12:0) [cytoplasm] + H2O [cytoplasm] -> H+ [cytoplasm] + Phosphatidylglycerophosphate (didodecanoyl, n-C12:0) [periplasm] + Phosphate [cytoplasm] + ADP [cytoplasm]
   Genes: KPN_00941

3. L-rhamnose transport via proton symport (periplasm)
   L-Rhamnose [periplasm] + H+ [periplasm] -> L-Rhamnose [cytoplasm] + H+ [cytoplasm]
   Genes: KPN_04216

4. uracil transport in via proton symport, reversible (periplasm)
   Uracil [periplasm] + H+ [periplasm] <-> H+ [cytoplasm] + Uracil [cytoplasm]
   Genes: KPN_01032

5. L-valine transport via ABC system (periplasm)
   L-Valine [periplasm] + ATP [cytoplasm] + H2O [cytoplasm] -> H+ [cytoplasm] + L-Valine [cytoplasm] + Phosphate [cytoplasm] + ADP [cytoplasm]
   Genes: KPN_03816 and KPN_03817 and KPN_03818 and KPN_03819 and KPN_03822

6. L-valine reversible transport via proton symport (periplasm)
   L-Valine [periplasm] + H+ [periplasm] <-> H+ [cytoplasm] + L-Valine [cytoplasm]
   Genes: KPN_00342

7. L-Prolinylglycine (Pro-Gly) transport via ABC system (periplasm)
   L-Prolinylglycine [periplasm] + ATP [cytoplasm] + H2O [cytoplasm] -> H+ [cytoplasm] + L-Prolinylglycine [cytoplasm] + Phosphate [cytoplasm] + ADP [cytoplasm]
   Genes: KPN_03895 and KPN_03896 and KPN_03897 and KPN_03898 and KPN_03899

8. nitrious oxide transport (diffusion)
   Nitrous oxide [periplasm] <-> Nitrous oxide [cytoplasm]
   Genes: KPN_SPONT

9. phosphatidylglycerol transport via ABC system (n-C14:0, periplasm)
   Phosphatidylglycerol (ditetradecanoyl, n-C14:0) [cytoplasm] + ATP [cytoplasm] + H2O [cytoplasm] -> H+ [cytoplasm] + Phosphatidylglycerol (ditetradecanoyl, n-C14:0) [periplasm] + Phosphate [cytoplasm] + ADP [cytoplasm]
   Genes: KPN_00941

10. phosphatidylglycerol transport via ABC system (n-C18:1, periplasm)
   ATP [cytoplasm] + H2O [cytoplasm] + Phosphatidylglycerol (dioctadec-11-enoyl, n-C18:1) [cytoplasm] -> H+ [cytoplasm] + Phosphate [cytoplasm] + Phosphatidylglycerol (dioctadec-11-enoyl, n-C18:1) [periplasm] + ADP [cytoplasm]
   Genes: KPN_00941

11. phosphatidate transport via ABC system (n-C18:1, periplasm)
   ATP [cytoplasm] + H2O [cytoplasm] + 1,2-dioctadec-11-enoyl-sn-glycerol 3-phosphate [cytoplasm] -> H+ [cytoplasm] + 1,2-dioctadec-11-enoyl-sn-glycerol 3-phosphate [periplasm] + Phosphate [cytoplasm] + ADP [cytoplasm]
   Genes: KPN_00941

12. Na+/Propionate symporter (periplasm)
   Sodium [periplasm] + Propionate (n-C3:0) [periplasm] -> Sodium [cytoplasm] + Propionate (n-C3:0) [cytoplasm]
   Genes: KPN_01042

13. spermidine transport via ABC system (periplasm), EC 3.6.3.31
   Spermidine [periplasm] + ATP [cytoplasm] + H2O [cytoplasm] -> H+ [cytoplasm] + Phosphate [cytoplasm] + ADP [cytoplasm] + Spermidine [cytoplasm]
   Genes: (KPN_01129 and KPN_01130 and KPN_01131 and KPN_01132) or (KPN_01925 and KPN_01926 and KPN_01927 and KPN_01928)

14. phosphatidylglycerol transport via ABC system (n-C12:0, periplasm)
   ATP [cytoplasm] + Phosphatidylglycerol (didodecanoyl, n-C12:0) [cytoplasm] + H2O [cytoplasm] -> H+ [cytoplasm] + Phosphatidylglycerol (didodecanoyl, n-C12:0) [periplasm] + Phosphate [cytoplasm] + ADP [cytoplasm]
   Genes: KPN_00941

15. adenine transport via proton symport (reversible) (periplasm)
   Adenine [periplasm] + H+ [periplasm] <-> H+ [cytoplasm] + Adenine [cytoplasm]
   Genes: KPN_04013

16. phosphatidylethanolamine transport via ABC system (n-C18:0, periplasm)
   phosphatidylethanolamine (dioctadecanoyl, n-C18:0) [cytoplasm] + ATP [cytoplasm] + H2O [cytoplasm] -> H+ [cytoplasm] + phosphatidylethanolamine (dioctadecanoyl, n-C18:0) [periplasm] + Phosphate [cytoplasm] + ADP [cytoplasm]
   Genes: KPN_00941

17. phosphatidylglycerophosphate transport via ABC system (n-C18:1, periplasm)
   ATP [cytoplasm] + H2O [cytoplasm] + Phosphatidylglycerophosphate (dioctadec-11-enoyl, n-C18:1) [cytoplasm] -> H+ [cytoplasm] + Phosphatidylglycerophosphate (dioctadec-11-enoyl, n-C18:1) [periplasm] + Phosphate [cytoplasm] + ADP [cytoplasm]
   Genes: KPN_00941

18. phosphatidylglycerol transport via ABC system (n-C16:1, periplasm)
   ATP [cytoplasm] + H2O [cytoplasm] + Phosphatidylglycerol (dihexadec-9-enoyl, n-C16:1) [cytoplasm] -> H+ [cytoplasm] + Phosphatidylglycerol (dihexadec-9-enoyl, n-C16:1) [periplasm] + Phosphate [cytoplasm] + ADP [cytoplasm]
   Genes: KPN_00941

19. mannitol transport via PEP:Pyr PTS (periplasm)
   D-Mannitol [periplasm] + Phosphoenolpyruvate [cytoplasm] -> Pyruvate [cytoplasm] + D-Mannitol 1-phosphate [cytoplasm]
   Genes: KPN_02762 and KPN_02763 and KPN_03942

20. NMN permease (periplasm)
   NMN [periplasm] -> NMN [cytoplasm]
   Genes: KPN_00755

21. L-phenylalanine reversible transport via proton symport (periplasm)
   L-Phenylalanine [periplasm] + H+ [periplasm] <-> H+ [cytoplasm] + L-Phenylalanine [cytoplasm]
   Genes: KPN_00116 or KPN_00537

22. phosphatidylglycerophosphate transport via ABC system (n-C16:1, periplasm)
   Phosphatidylglycerophosphate (dihexadec-9-enoyl, n-C16:1) [cytoplasm] + ATP [cytoplasm] + H2O [cytoplasm] -> H+ [cytoplasm] + Phosphatidylglycerophosphate (dihexadec-9-enoyl, n-C16:1) [periplasm] + Phosphate [cytoplasm] + ADP [cytoplasm]
   Genes: KPN_00941

23. taurine transport via ABC system (periplasm), EC 3.6.3.36
   ATP [cytoplasm] + Taurine [periplasm] + H2O [cytoplasm] -> H+ [cytoplasm] + Taurine [cytoplasm] + Phosphate [cytoplasm] + ADP [cytoplasm]
   Genes: KPN_00311 and KPN_00312 and KPN_00313

24. phosphatidylethanolamine transport via ABC system (n-C12:0, periplasm)
   ATP [cytoplasm] + H2O [cytoplasm] + phosphatidylethanolamine (didodecanoyl, n-C12:0) [cytoplasm] -> H+ [cytoplasm] + phosphatidylethanolamine (didodecanoyl, n-C12:0) [periplasm] + Phosphate [cytoplasm] + ADP [cytoplasm]
   Genes: KPN_00941

25. phosphatidylglycerophosphate transport via ABC system (n-C14:1, periplasm)
   Phosphatidylglycerophosphate (ditetradec-7-enoyl, n-C14:1) [cytoplasm] + ATP [cytoplasm] + H2O [cytoplasm] -> H+ [cytoplasm] + Phosphatidylglycerophosphate (ditetradec-7-enoyl, n-C14:1) [periplasm] + Phosphate [cytoplasm] + ADP [cytoplasm]
   Genes: KPN_00941

26. D-xylose transport in via proton symport (periplasm)
   D-Xylose [periplasm] + H+ [periplasm] -> H+ [cytoplasm] + D-Xylose [cytoplasm]
   Genes: KPN_02872

27. putrescine transport in via proton symport
   Putrescine [periplasm] + H+ [periplasm] -> H+ [cytoplasm] + Putrescine [cytoplasm]
   Genes: KPN_01022

28. cytosine transport in via proton symport (periplasm)
   Cytosine [periplasm] + H+ [periplasm] -> H+ [cytoplasm] + Cytosine [cytoplasm]
   Genes: KPN_00633

29. L-methionine transport via ABC system (periplasm)
   ATP [cytoplasm] + H2O [cytoplasm] + L-Methionine [periplasm] -> H+ [cytoplasm] + Phosphate [cytoplasm] + ADP [cytoplasm] + L-Methionine [cytoplasm]
   Genes: KPN_00211 and KPN_00212 and KPN_00213

30. phosphatidylglycerol transport via ABC system (n-C16:0, periplasm)
   ATP [cytoplasm] + H2O [cytoplasm] + Phosphatidylglycerol (dihexadecanoyl, n-C16:0) [cytoplasm] -> H+ [cytoplasm] + Phosphate [cytoplasm] + ADP [cytoplasm] + Phosphatidylglycerol (dihexadecanoyl, n-C16:0) [periplasm]
   Genes: KPN_00941

31. phosphatidylglycerophosphate transport via ABC system (n-C14:0, periplasm)
   Phosphatidylglycerophosphate (ditetradecanoyl, n-C14:0) [cytoplasm] + ATP [cytoplasm] + H2O [cytoplasm] -> H+ [cytoplasm] + Phosphate [cytoplasm] + Phosphatidylglycerophosphate (ditetradecanoyl, n-C14:0) [periplasm] + ADP [cytoplasm]
   Genes: KPN_00941

32. putrescine transport via ABC system (periplasm), EC 3.6.3.31
   ATP [cytoplasm] + H2O [cytoplasm] + Putrescine [periplasm] -> H+ [cytoplasm] + Putrescine [cytoplasm] + Phosphate [cytoplasm] + ADP [cytoplasm]
   Genes: (KPN_00885 and KPN_00886 and KPN_00887 and KPN_00888) or (KPN_01129 and KPN_01130 and KPN_01131 and KPN_01132) or (KPN_01925 and KPN_01926 and KPN_01927 and KPN_01928)

33. protoheme transport via ABC system (periplasm), EC 3.6.3.41
   ATP [cytoplasm] + H2O [cytoplasm] + Protoheme [cytoplasm] -> H+ [cytoplasm] + Phosphate [cytoplasm] + ADP [cytoplasm] + Protoheme [periplasm]
   Genes: KPN_02079 and KPN_02080 and KPN_02081

34. L-proline transport via ABC system (periplasm)
   ATP [cytoplasm] + L-Proline [periplasm] + H2O [cytoplasm] -> H+ [cytoplasm] + L-Proline [cytoplasm] + Phosphate [cytoplasm] + ADP [cytoplasm]
   Genes: KPN_03008 and KPN_03009 and KPN_03010

35. L-proline reversible transport via proton symport (periplasm)
   L-Proline [periplasm] + H+ [periplasm] <-> H+ [cytoplasm] + L-Proline [cytoplasm]
   Genes: KPN_04503

36. 3-phenylpropionate transport via proton symport, reversible (periplasm)
   Phenylpropanoate [periplasm] + H+ [periplasm] <-> H+ [cytoplasm] + Phenylpropanoate [cytoplasm]
   Genes: KPN_02870

37. uridine transport in via proton symport (periplasm)
   Uridine [periplasm] + H+ [periplasm] -> H+ [cytoplasm] + Uridine [cytoplasm]
   Genes: KPN_02744 or KPN_03396

38. sulfoacetate transport via ABC system (periplasm)
   sulfoacetate [periplasm] + ATP [cytoplasm] + H2O [cytoplasm] -> H+ [cytoplasm] + sulfoacetate [cytoplasm] + Phosphate [cytoplasm] + ADP [cytoplasm]
   Genes: KPN_00969 and KPN_00970 and KPN_00972

39. guanine transport in via proton symport (periplasm)
   Guanine [periplasm] + H+ [periplasm] -> H+ [cytoplasm] + Guanine [cytoplasm]
   Genes: KPN_04013

40. L-tryptophan reversible transport via proton symport (periplasm)
   L-Tryptophan [periplasm] + H+ [periplasm] <-> H+ [cytoplasm] + L-Tryptophan [cytoplasm]
   Genes: KPN_00116 or KPN_03569

41. phosphatidate transport via ABC system (n-C12:0, periplasm)
   ATP [cytoplasm] + H2O [cytoplasm] + 1,2-didodecanoyl-sn-glycerol 3-phosphate [cytoplasm] -> 1,2-didodecanoyl-sn-glycerol 3-phosphate [periplasm] + H+ [cytoplasm] + Phosphate [cytoplasm] + ADP [cytoplasm]
   Genes: KPN_00941

42. phosphatidate transport via ABC system (n-C14:0, periplasm)
   1,2-ditetradecanoyl-sn-glycerol 3-phosphate [cytoplasm] + ATP [cytoplasm] + H2O [cytoplasm] -> H+ [cytoplasm] + 1,2-ditetradecanoyl-sn-glycerol 3-phosphate [periplasm] + Phosphate [cytoplasm] + ADP [cytoplasm]
   Genes: KPN_00941

43. phosphatidate transport via ABC system (n-C16:0, periplasm)
   ATP [cytoplasm] + H2O [cytoplasm] + 1,2-dihexadecanoyl-sn-glycerol 3-phosphate [cytoplasm] -> H+ [cytoplasm] + 1,2-dihexadecanoyl-sn-glycerol 3-phosphate [periplasm] + Phosphate [cytoplasm] + ADP [cytoplasm]
   Genes: KPN_00941

44. L-serine reversible transport via proton symport (periplasm)
   L-Serine [periplasm] + H+ [periplasm] <-> L-Serine [cytoplasm] + H+ [cytoplasm]
   Genes: KPN_02294 or KPN_03139

45. thiol:disulfide reductase (DsbG)
   fused thiol:disulfide interchange protein (reduced) [cytoplasm] + periplasmic disulfide isomerase/thiol-disulphide oxidase (oxidized) [periplasm] -> periplasmic disulfide isomerase/thiol-disulphide oxidase (reduced) [periplasm] + fused thiol:disulfide interchange protein (oxidized) [cytoplasm]
   Genes: KPN_00649 and KPN_04526

46. thiol:disulfide reductase (DsbC)
   fused thiol:disulfide interchange protein (reduced) [cytoplasm] + protein disulfide isomerase II (oxidized) [periplasm] -> protein disulfide isomerase II (reduced) [periplasm] + fused thiol:disulfide interchange protein (oxidized) [cytoplasm]
   Genes: KPN_03321 and KPN_04526

47. D-ribose transport via ABC system (periplasm), EC 3.6.3.17
   ATP [cytoplasm] + D-Ribose [periplasm] + H2O [cytoplasm] -> H+ [cytoplasm] + Phosphate [cytoplasm] + D-Ribose [cytoplasm] + ADP [cytoplasm]
   Genes: (KPN_04153 and KPN_04154 and KPN_04155 and KPN_04156) or (KPN_04622 and KPN_04623 and KPN_04624 and KPN_04625)

48. phosphatidylglycerol transport via ABC system (n-C18:0, periplasm)
   ATP [cytoplasm] + H2O [cytoplasm] + Phosphatidylglycerol (dioctadecanoyl, n-C18:0) [cytoplasm] -> H+ [cytoplasm] + Phosphate [cytoplasm] + ADP [cytoplasm] + Phosphatidylglycerol (dioctadecanoyl, n-C18:0) [periplasm]
   Genes: KPN_00941

49. phosphatidate transport via ABC system (n-C18:0, periplasm)
   ATP [cytoplasm] + H2O [cytoplasm] + 1,2-dioctadecanoyl-sn-glycerol 3-phosphate [cytoplasm] -> H+ [cytoplasm] + 1,2-dioctadecanoyl-sn-glycerol 3-phosphate [periplasm] + Phosphate [cytoplasm] + ADP [cytoplasm]
   Genes: KPN_00941

50. ornithine transport via ABC system (periplasm), EC 3.6.3.21
   ATP [cytoplasm] + Ornithine [periplasm] + H2O [cytoplasm] -> Ornithine [cytoplasm] + H+ [cytoplasm] + Phosphate [cytoplasm] + ADP [cytoplasm]
   Genes: KPN_02696 and KPN_02697 and KPN_02698 and KPN_02700

51. thymidine transport in via proton symport (periplasm)
   Thymidine [periplasm] + H+ [periplasm] -> Thymidine [cytoplasm] + H+ [cytoplasm]
   Genes: KPN_02744 or KPN_03396

52. NO transport (diffusion)
   Nitric oxide [periplasm] <-> Nitric oxide [cytoplasm]
   Genes: KPN_SPONT

53. D-sorbitol transport via PEP:Pyr PTS (periplasm)
   D-Sorbitol [periplasm] + Phosphoenolpyruvate [cytoplasm] -> Pyruvate [cytoplasm] + D-Sorbitol 6-phosphate [cytoplasm]
   Genes: KPN_02762 and KPN_02763 and KPN_03037 and KPN_03038 and KPN_03039

54. phosphatidylglycerophosphate transport via ABC system (n-C16:0, periplasm)
   Phosphatidylglycerophosphate (dihexadecanoyl, n-C16:0) [cytoplasm] + ATP [cytoplasm] + H2O [cytoplasm] -> H+ [cytoplasm] + Phosphatidylglycerophosphate (dihexadecanoyl, n-C16:0) [periplasm] + Phosphate [cytoplasm] + ADP [cytoplasm]
   Genes: KPN_00941

55. L-serine via sodium symport (periplasm)
   L-Serine [periplasm] + Sodium [periplasm] -> L-Serine [cytoplasm] + Sodium [cytoplasm]
   Genes: KPN_03517

56. thiamine transport via ABC system (periplasm)
   ATP [cytoplasm] + Thiamin [periplasm] + H2O [cytoplasm] -> H+ [cytoplasm] + Thiamin [cytoplasm] + Phosphate [cytoplasm] + ADP [cytoplasm]
   Genes: KPN_00065 and KPN_00066 and KPN_00067

57. phosphatidylethanolamine transport via ABC system (n-C16:0, periplasm)
   ATP [cytoplasm] + H2O [cytoplasm] + phosphatidylethanolamine (dihexadecanoyl, n-C16:0) [cytoplasm] -> phosphatidylethanolamine (dihexadecanoyl, n-C16:0) [periplasm] + H+ [cytoplasm] + Phosphate [cytoplasm] + ADP [cytoplasm]
   Genes: KPN_00941

58. phosphatidylglycerophosphate transport via ABC system (n-C18:0, periplasm)
   ATP [cytoplasm] + H2O [cytoplasm] + Phosphatidylglycerophosphate (dioctadecanoyl, n-C18:0) [cytoplasm] -> H+ [cytoplasm] + Phosphate [cytoplasm] + ADP [cytoplasm] + Phosphatidylglycerophosphate (dioctadecanoyl, n-C18:0) [periplasm]
   Genes: KPN_00941

59. phosphatidylglycerol transport via ABC system (n-C14:1, periplasm)
   Phosphatidylglycerol (ditetradec-7-enoyl, n-C14:1) [cytoplasm] + ATP [cytoplasm] + H2O [cytoplasm] -> H+ [cytoplasm] + Phosphatidylglycerol (ditetradec-7-enoyl, n-C14:1) [periplasm] + Phosphate [cytoplasm] + ADP [cytoplasm]
   Genes: KPN_00941

60. D-cysteine uptake via ABC system (periplasm)
   ATP [cytoplasm] + D-Cysteine [periplasm] + H2O [cytoplasm] -> H+ [cytoplasm] + Phosphate [cytoplasm] + ADP [cytoplasm] + D-Cysteine [cytoplasm]

61. Nicotinic acid uptake (periplasm)
   Nicotinate [periplasm] -> Nicotinate [cytoplasm]

62. 1,3-propanediol transporter (facilitated diffusion, periplasm)
   1,3-Propanediol [periplasm] <-> 1,3-Propanediol [cytoplasm]

63. Na+/Proline-L symporter (periplasm)
   L-Proline [periplasm] + Sodium [periplasm] -> L-Proline [cytoplasm] + Sodium [cytoplasm]
   Genes: KPN_01042

64. S-methylmethionine permease (periplasm)
   S-Methyl-L-methionine [periplasm] + H+ [periplasm] -> H+ [cytoplasm] + S-Methyl-L-methionine [cytoplasm]
   Genes: KPN_00309

65. uracil transport in via proton symport (periplasm)
   Uracil [periplasm] + H+ [periplasm] -> H+ [cytoplasm] + Uracil [cytoplasm]
   Genes: KPN_02820

66. phosphatidylethanolamine transport via ABC system (n-C14:0, periplasm)
   ATP [cytoplasm] + H2O [cytoplasm] + phosphatidylethanolamine (ditetradecanoyl, n-C14:0) [cytoplasm] -> H+ [cytoplasm] + phosphatidylethanolamine (ditetradecanoyl, n-C14:0) [periplasm] + Phosphate [cytoplasm] + ADP [cytoplasm]
   Genes: KPN_00941

67. Orotate transport via proton symport (2 H) (periplasm)
   Orotate [periplasm] + 2 H+ [periplasm] -> Orotate [cytoplasm] + 2 H+ [cytoplasm]
   Genes: KPN_03878

68. methanesulfonate transport via ABC system (periplasm)
   ATP [cytoplasm] + H2O [cytoplasm] + methanesulfonate [periplasm] -> methanesulfonate [cytoplasm] + H+ [cytoplasm] + Phosphate [cytoplasm] + ADP [cytoplasm]
   Genes: KPN_00969 and KPN_00970 and KPN_00972

69. L-tyrosine reversible transport via proton symport (periplasm)
   L-Tyrosine [periplasm] + H+ [periplasm] <-> H+ [cytoplasm] + L-Tyrosine [cytoplasm]
   Genes: KPN_00116 or KPN_00537 or KPN_02404

70. D-methionine transport via ABC system (periplasm)
   D-Methionine [periplasm] + ATP [cytoplasm] + H2O [cytoplasm] -> H+ [cytoplasm] + D-Methionine [cytoplasm] + Phosphate [cytoplasm] + ADP [cytoplasm]
   Genes: KPN_00211 and KPN_00212 and KPN_00213

71. xanthine transport in via proton symport (periplasm)
   Xanthine [periplasm] + H+ [periplasm] -> H+ [cytoplasm] + Xanthine [cytoplasm]
   Genes: KPN_04013

72. manganese (Mn+2) transport in via proton symport (periplasm)
   H+ [periplasm] + Mn2+ [periplasm] -> H+ [cytoplasm] + Mn2+ [cytoplasm]
   Genes: KPN_02743

73. phosphatidate transport via ABC system (n-C14:1, periplasm)
   1,2-ditetradec-7-enoyl-sn-glycerol 3-phosphate [cytoplasm] + ATP [cytoplasm] + H2O [cytoplasm] -> H+ [cytoplasm] + 1,2-ditetradec-7-enoyl-sn-glycerol 3-phosphate [periplasm] + Phosphate [cytoplasm] + ADP [cytoplasm]
   Genes: KPN_00941

74. Urea transport via facilitate diffusion (periplasm)
   Urea [periplasm] <-> Urea [cytoplasm]
   Genes: KPN_03485 or KPN_04010

75. D-xylose transport via ABC system (periplasm)
   ATP [cytoplasm] + D-Xylose [periplasm] + H2O [cytoplasm] -> H+ [cytoplasm] + Phosphate [cytoplasm] + D-Xylose [cytoplasm] + ADP [cytoplasm]
   Genes: KPN_03930 and KPN_03931 and KPN_03932

76. phosphatidylethanolamine transport via ABC system (n-C16:1, periplasm)
   ATP [cytoplasm] + H2O [cytoplasm] + phosphatidylethanolamine (dihexadec-9enoyl, n-C16:1) [cytoplasm] -> phosphatidylethanolamine (dihexadec-9enoyl, n-C16:1) [periplasm] + H+ [cytoplasm] + Phosphate [cytoplasm] + ADP [cytoplasm]
   Genes: KPN_00941

77. shikimate transport in via proton symport (periplasm)
   Shikimate [periplasm] + H+ [periplasm] -> H+ [cytoplasm] + Shikimate [cytoplasm]
   Genes: KPN_02458

78. phosphatidate transport via ABC system (n-C16:1, periplasm)
   ATP [cytoplasm] + H2O [cytoplasm] + 1,2-dihexadec-9-enoyl-sn-glycerol 3-phosphate [cytoplasm] -> H+ [cytoplasm] + 1,2-dihexadec-9-enoyl-sn-glycerol 3-phosphate [periplasm] + Phosphate [cytoplasm] + ADP [cytoplasm]
   Genes: KPN_00941

79. propanal transport via channel (periplasm)
   Propanal [cytoplasm] <-> Propanal [periplasm]

80. phosphatidylethanolamine transport via ABC system (n-C18:1, periplasm)
   phosphatidylethanolamine (dioctadec-11-enoyl, n-C18:1) [cytoplasm] + ATP [cytoplasm] + H2O [cytoplasm] -> phosphatidylethanolamine (dioctadec-11-enoyl, n-C18:1) [periplasm] + H+ [cytoplasm] + Phosphate [cytoplasm] + ADP [cytoplasm]
   Genes: KPN_00941

81. Dihydroxyacetone transport via facilitated diffusion (periplasm)
   Dihydroxyacetone [periplasm] <-> Dihydroxyacetone [cytoplasm]

82. 2,3-diaminopropionate transport in via proton symport
   2,3-diaminopropionate [periplasm] + H+ [periplasm] -> H+ [cytoplasm] + 2,3-diaminopropionate [cytoplasm]

83. Pantothenate sodium symporter (periplasm)
   (R)-Pantothenate [periplasm] + Sodium [periplasm] -> Sodium [cytoplasm] + (R)-Pantothenate [cytoplasm]
   Genes: KPN_03667

84. succinate:fumarate antiporter (periplasm)
   Fumarate [periplasm] + Succinate [cytoplasm] <-> Fumarate [cytoplasm] + Succinate [periplasm]
   Genes: KPN_00654 or KPN_04367 or KPN_04528

85. Succintate transport via proton symport (3 H) (periplasm)
   Succinate [periplasm] + 3 H+ [periplasm] -> 3 H+ [cytoplasm] + Succinate [cytoplasm]
   Genes: KPN_04367 or KPN_04528

86. Tartrate/succinate antiporter (periplasm)
   L-tartrate [periplasm] + Succinate [cytoplasm] <-> Succinate [periplasm] + L-tartrate [cytoplasm]
   Genes: KPN_01547

87. succinate transport via proton symport (2 H) (periplasm)
   Succinate [periplasm] + 2 H+ [periplasm] -> 2 H+ [cytoplasm] + Succinate [cytoplasm]
   Genes: KPN_03878

88. L-threonine  via sodium symport (periplasm)
   L-Threonine [periplasm] + Sodium [periplasm] -> Sodium [cytoplasm] + L-Threonine [cytoplasm]
   Genes: KPN_03517

89. L-threonine reversible transport via proton symport (periplasm)
   L-Threonine [periplasm] + H+ [periplasm] <-> H+ [cytoplasm] + L-Threonine [cytoplasm]
   Genes: KPN_02294

90. L-threonine efflux transport via proton antiport (periplasm)
   H+ [periplasm] + L-Threonine [cytoplasm] -> H+ [cytoplasm] + L-Threonine [periplasm]
   Genes: KPN_00842 or KPN_04318

91. L-threonine transport via ABC system (periplasm)
   ATP [cytoplasm] + L-Threonine [periplasm] + H2O [cytoplasm] -> H+ [cytoplasm] + Phosphate [cytoplasm] + ADP [cytoplasm] + L-Threonine [cytoplasm]
   Genes: KPN_03816 and KPN_03817 and KPN_03818 and KPN_03819 and KPN_03822

92. melibiose transport in via antiport (periplasm)
   Melibiose [cytoplasm] + H+ [periplasm] -> H+ [cytoplasm] + Melibiose [periplasm]
   Genes: KPN_01628

93. melibiose transport in via symport (periplasm)
   Melibiose [periplasm] + H+ [periplasm] -> H+ [cytoplasm] + Melibiose [cytoplasm]
   Genes: KPN_04506

Subsystem: Transport, Inner Membrane